Thiamine metabolism in Moraxella catarrhalis RH4
Subsystem of 749219.3 (emmamglass/Bacterial_Pathogens_GENRE_Database), a genome-scale metabolic model of Moraxella catarrhalis RH4. It holds 8 reactions and 10 genes.
The model file names no subsystems; reactions are grouped by the subsystem or pathway that their identifiers have in BiGG, VMH, KEGG or MetaCyc, so a group may be only a fragment of its pathway.
Gene identifiers with a prefix, such as mct:MCR_1608, appear to be sequence matches in KEGG and can belong to other species.

- Toxopyrimidine + ATP <=> ADP + H+ + 4-Amino-5-phosphomethyl-2-methylpyrimidine in the cytosol. Hydroxymethylpyrimidine Kinase (Phosphorylating) (EC 2.7.1.49), encoded by mct:MCR_1608.
- 4-Amino-5-phosphomethyl-2-methylpyrimidine + ATP <=> 4-Amino-2-methyl-5-diphosphomethylpyrimidine + ADP in the cytosol. Hydroxymethylpyrimidine Phosphokinase (EC 2.7.4.7), encoded by mct:MCR_1608.
- 4-Methyl-5--2-phosphoethyl-thiazole + H+ + 4-Amino-2-methyl-5-diphosphomethylpyrimidine <=> Thiamine phosphate + PPi in the cytosol. Tmp-Ppase (EC 2.5.1.3), encoded by bmec:WJ16_23375 or mct:MCR_0983 or tco:Theco_1139.
- H2O + Thiamine phosphate => Thiamin + Phosphate + H+ in the cytosol. Rxnqt-4191.D (EC 3.1.3.-, 3.1.3.100, 3.1.3.2), encoded by llm:llmg_1854 or psuu:Psuf_007680 or mct:MCR_1264.
- ATP + Thiamine phosphate => ADP + TPP in the cytosol. ATP:thiamin-phosphate phosphotransferase (EC 2.7.4.16), encoded by mct:MCR_1787.
- H2O + TPP <=> Phosphate + H+ + Thiamine phosphate in the cytosol. Thiamin Diphosphate Phosphohydrolase (EC 3.6.1.15), encoded by psuu:Psuf_007680 or mct:MCR_1264.
- Pyruvate + H+ + Glyceraldehyde3-phosphate => 1-deoxy-D-xylulose5-phosphate + CO2 in the cytosol. 1-Deoxy-D-Xylulose-5-Phosphate Synthase (EC 2.2.1.7), encoded by mct:MCR_1411.
- Toxopyrimidine => AIR in the cytosol. rxn02485, encoded by mct:MCR_0015.

Genes: mct:MCR_1608, mct:MCR_1411, bmec:WJ16_23375, mct:MCR_0983, tco:Theco_1139, llm:llmg_1854, psuu:Psuf_007680, mct:MCR_1264, mct:MCR_1787, mct:MCR_0015